Valine, leucine and isoleucine degradation in Shewanella baltica
Subsystem of Shewanella_baltica_S32_bc27_testmultiplegenomes (TheMEMOLab/SalmonMicrobialGenomeAtlas_SMGA), a genome-scale metabolic model of Shewanella baltica. It holds 19 reactions and 18 genes.
The model file names no subsystems; reactions are grouped by the subsystem or pathway that their identifiers have in BiGG, VMH, KEGG or MetaCyc, so a group may be only a fragment of its pathway.

1. acetyl CoA propanoyl CoA 2 C acetyltransferase (R_rxn00676), EC 2.3.1.16, 2.3.1.9
   Acetyl-CoA + Propanoyl-CoA <=> CoA + 2-Methyl-3-acetoacetyl-CoA  (cytosol)
   Genes: Shewanella_baltica_S32_bc27__testmultiplegenomes.RAST.CDS.2888 or Shewanella_baltica_S32_bc27__testmultiplegenomes.RAST.CDS.21

2. 2S 3S 3 hydroxy 2 methylbutanoyl CoA NAD plus oxidoreductase (R_rxn02933), EC 1.1.1.178, 1.1.1.35
   NAD+ + (S)-3-Hydroxy-2-methylbutyryl-CoA <=> H+ + NADH + 2-Methyl-3-acetoacetyl-CoA  (cytosol)
   Genes: Shewanella_baltica_S32_bc27__testmultiplegenomes.RAST.CDS.22 or Shewanella_baltica_S32_bc27__testmultiplegenomes.RAST.CDS.2887

3. L leucine NAD plus oxidoreductase deaminating (R_rxn00804), EC 1.4.1.9
   H2O + NAD+ + L-Leucine <=> H+ + Ammonium + NADH + 4-Methyl-2-oxopentanoate  (cytosol)
   Genes: Shewanella_baltica_S32_bc27__testmultiplegenomes.RAST.CDS.2582

4. L Leucine 2 oxoglutarate aminotransferase (R_rxn00806), EC 2.6.1.42, 2.6.1.6, 2.6.1.67
   2-Oxoglutarate + L-Leucine <=> L-Glutamate + 4-Methyl-2-oxopentanoate  (cytosol)
   Genes: Shewanella_baltica_S32_bc27__testmultiplegenomes.RAST.CDS.4134

5. R07601 (R_rxn07432), EC 1.2.4.4
   H+ + Thiamine diphosphate + 4-Methyl-2-oxopentanoate => CO2 + 3-Methyl-1-hydroxybutyl-TPP  (cytosol)
   Genes: Shewanella_baltica_S32_bc27__testmultiplegenomes.RAST.CDS.2130 and Shewanella_baltica_S32_bc27__testmultiplegenomes.RAST.CDS.2131

6. L Valine 2 oxoglutarate aminotransferase (R_rxn00903), EC 2.6.1.42, 2.6.1.6
   2-Oxoglutarate + L-Valine <=> L-Glutamate + 3-Methyl-2-oxobutanoate  (cytosol)
   Genes: Shewanella_baltica_S32_bc27__testmultiplegenomes.RAST.CDS.4134

7. L Valine NAD plus oxidoreductasedeaminating (R_rxn01045), EC 1.4.1.-, 1.4.1.23, 1.4.1.9
   H2O + NAD+ + L-Valine <=> H+ + Ammonium + NADH + 3-Methyl-2-oxobutanoate  (cytosol)
   Genes: Shewanella_baltica_S32_bc27__testmultiplegenomes.RAST.CDS.2582

8. R07599 (R_rxn07430), EC 1.2.4.4
   H+ + Thiamine diphosphate + 3-Methyl-2-oxobutanoate => CO2 + 2m1hptpp  (cytosol)
   Genes: Shewanella_baltica_S32_bc27__testmultiplegenomes.RAST.CDS.2131 and Shewanella_baltica_S32_bc27__testmultiplegenomes.RAST.CDS.2130

9. R07600 (R_rxn07431), EC 1.2.4.4
   Lipoamide + 2m1hptpp <=> Thiamine diphosphate + S-(2-Methylpropanoyl)-dihydrolipoamide  (cytosol)
   Genes: Shewanella_baltica_S32_bc27__testmultiplegenomes.RAST.CDS.2131 and Shewanella_baltica_S32_bc27__testmultiplegenomes.RAST.CDS.2130

10. 2 methylpropanoyl CoA enzyme N6 dihydrolipoyllysine S 2 methylpropanoyltransferase (R_rxn01925), EC 2.3.1.168
   Dihydrolipoamide + Isobutyryl-CoA <=> CoA + S-(2-Methylpropanoyl)-dihydrolipoamide  (cytosol)
   Genes: Shewanella_baltica_S32_bc27__testmultiplegenomes.RAST.CDS.2132

11. R07603 (R_rxn07434), EC 1.2.4.4
   H+ + Thiamine diphosphate + (S)-3-Methyl-2-oxopentanoate => CO2 + 2m1hbtpp  (cytosol)
   Genes: Shewanella_baltica_S32_bc27__testmultiplegenomes.RAST.CDS.2130 and Shewanella_baltica_S32_bc27__testmultiplegenomes.RAST.CDS.2131

12. L Isoleucine 2 oxoglutarate aminotransferase (R_rxn01575), EC 2.6.1.42
   2-Oxoglutarate + L-Isoleucine <=> L-Glutamate + (S)-3-Methyl-2-oxopentanoate  (cytosol)
   Genes: Shewanella_baltica_S32_bc27__testmultiplegenomes.RAST.CDS.4134

13. S 3 Hydroxy 3 methylglutaryl CoA hydro lyase trans 3 methylglutaconyl CoA forming (R_rxn01504), EC 4.2.1.18
   Hydroxymethylglutaryl CoA <=> H2O + 3-Methylglutaconyl-CoA  (cytosol)
   Genes: Shewanella_baltica_S32_bc27__testmultiplegenomes.RAST.CDS.3011

14. 3 methylbutanoyl CoA acceptor 2 3 oxidoreductase (R_rxn02866), EC 1.3.8.4, 1.3.99.10, 1.3.99.3
   FADH2 + 3-Methylbut-2-enoyl-CoA => H+ + FAD + Isovaleryl-CoA  (cytosol)
   Genes: Shewanella_baltica_S32_bc27__testmultiplegenomes.RAST.CDS.3009

15. 3 Methylcrotonoyl CoA carbon dioxide ligase ADP forming (R_rxn02889), EC 6.4.1.4
   ATP + Bicarbonate + 3-Methylbut-2-enoyl-CoA => H+ + ADP + Phosphate + 3-Methylglutaconyl-CoA  (cytosol)
   Genes: Shewanella_baltica_S32_bc27__testmultiplegenomes.RAST.CDS.3012 or Shewanella_baltica_S32_bc27__testmultiplegenomes.RAST.CDS.3010

16. L Alanine 3 oxopropanoate aminotransferase (R_rxn02925), EC 2.6.1.18
   L-Alanine + 2-Methyl-3-oxopropanoate <=> Pyruvate + 3aib_L  (cytosol)
   Genes: Shewanella_baltica_S32_bc27__testmultiplegenomes.RAST.CDS.1157

17. 2S 3S 3 Hydroxy 2 methylbutanoyl CoA hydro liase (R_rxn02934), EC 4.2.1.17
   (S)-3-Hydroxy-2-methylbutyryl-CoA <=> H2O + Trans-2-Methylbut-2-enoyl-CoA  (cytosol)
   Genes: Shewanella_baltica_S32_bc27__testmultiplegenomes.RAST.CDS.2887 or Shewanella_baltica_S32_bc27__testmultiplegenomes.RAST.CDS.22 or Shewanella_baltica_S32_bc27__testmultiplegenomes.RAST.CDS.563 or Shewanella_baltica_S32_bc27__testmultiplegenomes.RAST.CDS.757

18. S 3 Hydroxyisobutyryl CoA hydro lyase (R_rxn02949), EC 4.2.1.17
   H2O + 2-Methylprop-2-enoyl-CoA <=> (S)-3-Hydroxyisobutyryl-CoA  (cytosol)
   Genes: Shewanella_baltica_S32_bc27__testmultiplegenomes.RAST.CDS.563 or Shewanella_baltica_S32_bc27__testmultiplegenomes.RAST.CDS.757 or Shewanella_baltica_S32_bc27__testmultiplegenomes.RAST.CDS.2887 or Shewanella_baltica_S32_bc27__testmultiplegenomes.RAST.CDS.22

19. S 3 Hydroxyisobutyryl CoA hydrolase (R_rxn03433), EC 3.1.2.4
   H2O + (S)-3-Hydroxyisobutyryl-CoA => H+ + CoA + 3-Hydroxy-2-methylpropanoate  (cytosol)
   Genes: Shewanella_baltica_S32_bc27__testmultiplegenomes.RAST.CDS.1524 or Shewanella_baltica_S32_bc27__testmultiplegenomes.RAST.CDS.1523

Genes: Shewanella_baltica_S32_bc27__testmultiplegenomes.RAST.CDS.2888, Shewanella_baltica_S32_bc27__testmultiplegenomes.RAST.CDS.21, Shewanella_baltica_S32_bc27__testmultiplegenomes.RAST.CDS.2582, Shewanella_baltica_S32_bc27__testmultiplegenomes.RAST.CDS.4134, Shewanella_baltica_S32_bc27__testmultiplegenomes.RAST.CDS.3011, Shewanella_baltica_S32_bc27__testmultiplegenomes.RAST.CDS.2132, Shewanella_baltica_S32_bc27__testmultiplegenomes.RAST.CDS.3009, Shewanella_baltica_S32_bc27__testmultiplegenomes.RAST.CDS.3012, Shewanella_baltica_S32_bc27__testmultiplegenomes.RAST.CDS.3010, Shewanella_baltica_S32_bc27__testmultiplegenomes.RAST.CDS.1157, Shewanella_baltica_S32_bc27__testmultiplegenomes.RAST.CDS.22, Shewanella_baltica_S32_bc27__testmultiplegenomes.RAST.CDS.2887, Shewanella_baltica_S32_bc27__testmultiplegenomes.RAST.CDS.563, Shewanella_baltica_S32_bc27__testmultiplegenomes.RAST.CDS.757, Shewanella_baltica_S32_bc27__testmultiplegenomes.RAST.CDS.1524, Shewanella_baltica_S32_bc27__testmultiplegenomes.RAST.CDS.1523, Shewanella_baltica_S32_bc27__testmultiplegenomes.RAST.CDS.2131, Shewanella_baltica_S32_bc27__testmultiplegenomes.RAST.CDS.2130